Cardiolipin Biosynthesis CL(12:0/15:1(11Z)/16:0/27:1(11Z)) (PW006976)

Organism: Saccharomyces cerevisiae S288C
Source: YMDB

Reactions of these enzymes among the pathway's metabolites:
1. PA(12:0/15:1(11Z)) + Hydrogen Ion + Cytidine triphosphate => Pyrophosphate + CDP-DG(12:0/15:1(11Z)); enzyme: Phosphatidate cytidylyltransferase (CDS1), Phosphatidate cytidylyltransferase, mitochondrial (TAM41)
2. CDP-DG(12:0/15:1(11Z)) + Glycerol 3-phosphate => PGP(16:0/16:0) + Hydrogen Ion + Cytidine monophosphate; enzyme: CDP-diacylglycerol--glycerol-3-phosphate 3-phosphatidyltransferase (PGS1)
3. PGP(16:0/16:0) + water => phosphate + PG(16:0/16:0); enzyme: Phosphatidylglycerophosphatase GEP4, mitochondrial (GEP4)
4. PG(16:0/16:0) + CDP-DG(16:0/27:1(11Z)) => Cytidine monophosphate + Hydrogen Ion + CL(12:0/15:1(11Z)/16:0/27:1(11Z)); enzyme: Cardiolipin synthase (CRD1)
5. CL(12:0/15:1(11Z)/16:0/27:1(11Z)) => 1-MLCL(0:0/16:0/16:0/16:0); enzyme: Cld1p (N1P9W4)
6. 2-MLCL(16:0/16:0/16:0/0:0) => CL(12:0/15:1(11Z)/16:0/27:1(11Z)); enzyme: Taz1p (N1NWI7)

Proteins:
Probable 1-acyl-sn-glycerol-3-phosphate acyltransferase (SLC1, YDL052C, P33333); Glycerol-3-phosphate O-acyltransferase 1 (GPT1, YBL011W, P32784); Glycerol-3-phosphate O-acyltransferase 2 (GPT2, YKR067W, P36148); Lysophospholipid acyltransferase (ALE1, YOR175C, Q08548); CDP-diacylglycerol--glycerol-3-phosphate 3-phosphatidyltransferase (PGS1, YCL004W, P25578); Phosphatidate cytidylyltransferase (CDS1, YBR029C, P38221); Cardiolipin synthase (CRD1, YDL142C, Q07560); Lipase 5 (TGL5, YOR081C, Q12043); Lipase 4 (TGL4, YKR089C, P36165); Phosphatidylglycerophosphatase GEP4, mitochondrial (GEP4, YHR100C, P38812); Taz1p (N1NWI7); Cld1p (N1P9W4); Mitochondrial distribution and morphology protein 35 (MDM35, YKL053C-A, O60200); Mitochondrial distribution and morphology protein 10 (MDM10, YAL010C, P18409); Maintenance of mitochondrial morphology protein 1 (MMM1, YLL006W, P41800); Mitochondrial distribution and morphology protein 34 (MDM34, YGL219C, P53083); Phosphatidate cytidylyltransferase, mitochondrial (TAM41, YGR046W, P53230); Protein UPS1, mitochondrial (UPS1, YLR193C, Q05776); Lysophosphatidic acid:oleoyl-CoA acyltransferase 1 (LOA1, YPR139C, Q06508); Mitochondrial distribution and morphology protein 12 (MDM12, YOL009C, Q92328)

Metabolites:
Coenzyme A; Glycerol 3-phosphate; Pyrophosphate; LPA(16:0/0:0); Cytidine triphosphate; Palmityl-CoA; Dihydroxyacetone phosphate; Cytidine monophosphate; NADPH; NADP; hexadec-2-enoyl-CoA; palmitoyl-CoA; hydron; water; phosphate; PA(16:0/16:1(9Z)); CL(12:0/15:1(11Z)/16:0/27:1(11Z)); 1-MLCL(0:0/16:0/16:0/16:0); 2-MLCL(16:0/16:0/16:0/0:0); CDP-DG(12:0/15:1(11Z)); CDP-DG(16:0/27:1(11Z)); PA(12:0/15:1(11Z)); PGP(16:0/16:0); PG(16:0/16:0); Glycerone phosphate